Pathway: Vancomycin resistance - Campylobacter coli 76339
KEGG pathway ccol01502
Organism: Campylobacter coli 76339 (Prokaryotes > Bacteria > Campylobacterota > Campylobacter)
Projected from a reference pathway through KEGG orthologs, so not all of it need apply to this organism.
Class: Human Diseases > Drug resistance: antimicrobial

Genes:
  BN865_06520: Putative two-component response regulator [K18344]
  BN865_13210: D-alanine--D-alanine ligase [K01921; EC 6.3.2.4]
  BN865_11910: Alanine racemase [K01775; EC 5.1.1.1]
  BN865_13240: UDP-N-acetylmuramoylalanyl-D-glutamyl-2,6-diaminopimelate--D-alanyl-D-alanine ligase [K01929; EC 6.3.2.10]
  BN865_16400: Phospho-N-acetylmuramoyl-pentapeptide-transferase [K01000; EC 2.7.8.13]
  BN865_10920c: UDP-N-acetylglucosamine--N-acetylmuramyl-(pentapeptide) pyrophosphoryl-undecaprenol N-acetylglucosamine transferase, CAzY family GT28 [K02563; EC 2.4.1.227]
